JB_bin_5_pep (JianfengLiu1/Biohydrogen_GEMs_iMeta): Pentose phosphate pathway
Organism: an organism or community that the file does not name
7 reactions and 4 genes.
The model file names no subsystems; reactions are grouped by the subsystem or pathway that their identifiers have in BiGG, VMH, KEGG or MetaCyc, so a group may be only a fragment of its pathway.

1. Ribose-5-phosphate isomerase (RPI), EC 5.3.1.6
   Alpha-D-Ribose 5-phosphate ⇌ D-Ribulose 5-phosphate  (cytosol)
   Genes: JB_bin_5_GM000415

2. Ribulose 5-phosphate 3-epimerase (RPE), EC 5.1.3.1
   D-Ribulose 5-phosphate ⇌ D-Xylulose 5-phosphate  (cytosol)
   Genes: JB_bin_5_GM000872

3. Transketolase (TKT1), EC 2.2.1.1
   Alpha-D-Ribose 5-phosphate + D-Xylulose 5-phosphate ⇌ Glyceraldehyde 3-phosphate + Sedoheptulose 7-phosphate  (cytosol)
   Genes: JB_bin_5_GM000952

4. Transketolase (TKT2), EC 2.2.1.1
   D-Erythrose 4-phosphate + D-Xylulose 5-phosphate ⇌ D-Fructose 6-phosphate + Glyceraldehyde 3-phosphate  (cytosol)
   Genes: JB_bin_5_GM000952

5. Phosphofructokinase (s7p) (PFK_3), EC 2.7.1.11
   ATP + Sedoheptulose 7-phosphate → ADP + H+ + Sedoheptulose 1,7-bisphosphate  (cytosol)
   Genes: JB_bin_5_GM000796

6. Sedoheptulose 1,7-bisphosphate D-glyceraldehyde-3-phosphate-lyase (FBA3), EC 4.1.2.13
   Sedoheptulose 1,7-bisphosphate ⇌ Dihydroxyacetone phosphate + D-Erythrose 4-phosphate  (cytosol)

7. Sedoheptulose-bisphosphatase (SBP), EC 3.1.3.11, 3.1.3.37
   H2O + Sedoheptulose 1,7-bisphosphate → Phosphate + Sedoheptulose 7-phosphate  (cytosol)